Lysine biosynthesis in an organism or community that the file does not name
Subsystem of Model Exported from COBRA Toolbox (emilpaulitz/PCM), a genome-scale metabolic model of an organism or community that the file does not name. It holds 26 reactions and 8 genes.

- Adenosine 5-triphosphate + Aspartate + 69.165 prot_G00362 => Adenosine 5-diphosphate + Aspartyl-4-phosphate in the chloroplast. ATP:L-aspartate 4-phosphotransferase (EC 2.7.2.4), encoded by ATTanz_1_1G37820.
- Nicotinamide adenine dinucleotide phosphate - reduced + H+, proton + Aspartyl-4-phosphate + 0.447034 prot_standard => Nicotinamide adenine dinucleotide phosphate + Orthophosphate + Aspartate 4-semialdehyde in the chloroplast. L-Aspartate-4-semialdehyde:NADP+ oxidoreductase (phosphorylating) (reversible) (EC 1.2.1.11), no gene assigned.
- Nicotinamide adenine dinucleotide - reduced + H+, proton + Aspartate 4-semialdehyde + 0.155816 prot_G00362 => Homoserine + Nicotinamide adenine dinucleotide in the chloroplast. L-Homoserine:NAD+ oxidoreductase (reversible) (EC 1.1.1.3), encoded by ATTanz_1_1G37820.
- Homoserine + Nicotinamide adenine dinucleotide + 0.155816 prot_G00362 => Nicotinamide adenine dinucleotide - reduced + H+, proton + Aspartate 4-semialdehyde in the chloroplast. L-Homoserine:NAD+ oxidoreductase (EC 1.1.1.3), encoded by ATTanz_1_1G37820.
- Nicotinamide adenine dinucleotide - reduced + H+, proton + Aspartate 4-semialdehyde + 0.157261 prot_G00982 => Homoserine + Nicotinamide adenine dinucleotide in the chloroplast. L-Homoserine:NAD+ oxidoreductase (reversible) (EC 1.1.1.3), encoded by ATTanz_1_4G27060.
- Homoserine + Nicotinamide adenine dinucleotide + 0.157261 prot_G00982 => Nicotinamide adenine dinucleotide - reduced + H+, proton + Aspartate 4-semialdehyde in the chloroplast. L-Homoserine:NAD+ oxidoreductase (EC 1.1.1.3), encoded by ATTanz_1_4G27060.
- Nicotinamide adenine dinucleotide phosphate - reduced + H+, proton + Aspartate 4-semialdehyde + 0.155816 prot_G00362 => Nicotinamide adenine dinucleotide phosphate + Homoserine in the chloroplast. L-homoserine:NADP+ oxidoreductase (reversible) (EC 1.1.1.3), encoded by ATTanz_1_1G37820.
- Nicotinamide adenine dinucleotide phosphate + Homoserine + 0.155816 prot_G00362 => Nicotinamide adenine dinucleotide phosphate - reduced + H+, proton + Aspartate 4-semialdehyde in the chloroplast. L-homoserine:NADP+ oxidoreductase (EC 1.1.1.3), encoded by ATTanz_1_1G37820.
- Nicotinamide adenine dinucleotide phosphate - reduced + H+, proton + Aspartate 4-semialdehyde + 0.157261 prot_G00982 => Nicotinamide adenine dinucleotide phosphate + Homoserine in the chloroplast. L-homoserine:NADP+ oxidoreductase (reversible) (EC 1.1.1.3), encoded by ATTanz_1_4G27060.
- Nicotinamide adenine dinucleotide phosphate + Homoserine + 0.157261 prot_G00982 => Nicotinamide adenine dinucleotide phosphate - reduced + H+, proton + Aspartate 4-semialdehyde in the chloroplast. L-homoserine:NADP+ oxidoreductase (EC 1.1.1.3), encoded by ATTanz_1_4G27060.
- Nicotinamide adenine dinucleotide - reduced + H+, proton + (2S,4S)-4-Hydroxy-2,3,4,5-tetrahydrodipicolinate + 0.413333 prot_G00481 => H2O, water + 2,3,4,5-Tetrahydrodipicolinate + Nicotinamide adenine dinucleotide in the chloroplast. 2,3,4,5-tetrahydrodipicolinate:NAD+ 4-oxidoreductase (reversible) (EC 1.17.1.8), encoded by ATTanz_1_2G43300.
- H2O, water + 2,3,4,5-Tetrahydrodipicolinate + Nicotinamide adenine dinucleotide + 0.413333 prot_G00481 => Nicotinamide adenine dinucleotide - reduced + H+, proton + (2S,4S)-4-Hydroxy-2,3,4,5-tetrahydrodipicolinate in the chloroplast. 2,3,4,5-tetrahydrodipicolinate:NAD+ 4-oxidoreductase (EC 1.17.1.8), encoded by ATTanz_1_2G43300.
- Nicotinamide adenine dinucleotide - reduced + H+, proton + (2S,4S)-4-Hydroxy-2,3,4,5-tetrahydrodipicolinate + 0.416693 prot_G00934 => H2O, water + 2,3,4,5-Tetrahydrodipicolinate + Nicotinamide adenine dinucleotide in the chloroplast. 2,3,4,5-tetrahydrodipicolinate:NAD+ 4-oxidoreductase (reversible) (EC 1.17.1.8), encoded by ATTanz_1_3G55200.
- H2O, water + 2,3,4,5-Tetrahydrodipicolinate + Nicotinamide adenine dinucleotide + 0.416693 prot_G00934 => Nicotinamide adenine dinucleotide - reduced + H+, proton + (2S,4S)-4-Hydroxy-2,3,4,5-tetrahydrodipicolinate in the chloroplast. 2,3,4,5-tetrahydrodipicolinate:NAD+ 4-oxidoreductase (EC 1.17.1.8), encoded by ATTanz_1_3G55200.
- Nicotinamide adenine dinucleotide phosphate - reduced + H+, proton + (2S,4S)-4-Hydroxy-2,3,4,5-tetrahydrodipicolinate + 0.413333 prot_G00481 => H2O, water + Nicotinamide adenine dinucleotide phosphate + 2,3,4,5-Tetrahydrodipicolinate in the chloroplast. 2,3,4,5-tetrahydrodipicolinate:NADP+ 4-oxidoreductase (reversible) (EC 1.17.1.8), encoded by ATTanz_1_2G43300.
- H2O, water + Nicotinamide adenine dinucleotide phosphate + 2,3,4,5-Tetrahydrodipicolinate + 0.413333 prot_G00481 => Nicotinamide adenine dinucleotide phosphate - reduced + H+, proton + (2S,4S)-4-Hydroxy-2,3,4,5-tetrahydrodipicolinate in the chloroplast. 2,3,4,5-tetrahydrodipicolinate:NADP+ 4-oxidoreductase (EC 1.17.1.8), encoded by ATTanz_1_2G43300.
- Nicotinamide adenine dinucleotide phosphate - reduced + H+, proton + (2S,4S)-4-Hydroxy-2,3,4,5-tetrahydrodipicolinate + 0.416693 prot_G00934 => H2O, water + Nicotinamide adenine dinucleotide phosphate + 2,3,4,5-Tetrahydrodipicolinate in the chloroplast. 2,3,4,5-tetrahydrodipicolinate:NADP+ 4-oxidoreductase (reversible) (EC 1.17.1.8), encoded by ATTanz_1_3G55200.
- H2O, water + Nicotinamide adenine dinucleotide phosphate + 2,3,4,5-Tetrahydrodipicolinate + 0.416693 prot_G00934 => Nicotinamide adenine dinucleotide phosphate - reduced + H+, proton + (2S,4S)-4-Hydroxy-2,3,4,5-tetrahydrodipicolinate in the chloroplast. 2,3,4,5-tetrahydrodipicolinate:NADP+ 4-oxidoreductase (EC 1.17.1.8), encoded by ATTanz_1_3G55200.
- H2O, water + Glutamate + H+, proton + 2,3,4,5-Tetrahydrodipicolinate + 0.614898 prot_G01003 => alpha-Ketoglutarate, 2-Oxoglutarate + Diaminopimelate in the chloroplast. LL-2,6-diaminoheptanedioate:2-oxoglutarate aminotransferase (reversible) (EC 2.6.1.83), encoded by ATTanz_1_4G40790.
- alpha-Ketoglutarate, 2-Oxoglutarate + Diaminopimelate + 0.614898 prot_G01003 => H2O, water + Glutamate + H+, proton + 2,3,4,5-Tetrahydrodipicolinate in the chloroplast. LL-2,6-diaminoheptanedioate:2-oxoglutarate aminotransferase (EC 2.6.1.83), encoded by ATTanz_1_4G40790.
- Diaminopimelate + 0.070395 prot_G00876 => meso-Diaminopimelate in the chloroplast. LL-2,6-Diaminoheptanedioate 2-epimerase (EC 5.1.1.7), encoded by ATTanz_1_3G49290.
- meso-Diaminopimelate + 0.070395 prot_G00876 => Diaminopimelate in the chloroplast. LL-2,6-Diaminoheptanedioate 2-epimerase (reversible) (EC 5.1.1.7), encoded by ATTanz_1_3G49290.
- Nicotinamide adenine dinucleotide phosphate + Orthophosphate + Aspartate 4-semialdehyde + 0.447034 prot_standard => Nicotinamide adenine dinucleotide phosphate - reduced + H+, proton + Aspartyl-4-phosphate in the chloroplast. L-Aspartate-4-semialdehyde:NADP+ oxidoreductase (phosphorylating) (EC 1.2.1.11), no gene assigned.
- Adenosine 5-triphosphate + Aspartate + 42.631 prot_G00842 => Adenosine 5-diphosphate + Aspartyl-4-phosphate in the chloroplast. ATP:L-aspartate 4-phosphotransferase (EC 2.7.2.4), encoded by ATTanz_1_3G11080.
- Adenosine 5-triphosphate + Aspartate + 69.8065 prot_G00982 => Adenosine 5-diphosphate + Aspartyl-4-phosphate in the chloroplast. ATP:L-aspartate 4-phosphotransferase (EC 2.7.2.4), encoded by ATTanz_1_4G27060.
- Adenosine 5-triphosphate + Aspartate + 43.3834 prot_G01564 => Adenosine 5-diphosphate + Aspartyl-4-phosphate in the chloroplast. ATP:L-aspartate 4-phosphotransferase (EC 2.7.2.4), encoded by ATTanz_1_5G21050.